Organism: Saccharomyces cerevisiae S288C
Source: YMDB

Proteins
Probable 1-acyl-sn-glycerol-3-phosphate acyltransferase (SLC1, YDL052C, P33333); Glycerol-3-phosphate O-acyltransferase 1 (GPT1, YBL011W, P32784); Glycerol-3-phosphate O-acyltransferase 2 (GPT2, YKR067W, P36148); Lysophospholipid acyltransferase (ALE1, YOR175C, Q08548); CDP-diacylglycerol--glycerol-3-phosphate 3-phosphatidyltransferase (PGS1, YCL004W, P25578); Phosphatidate cytidylyltransferase (CDS1, YBR029C, P38221); Cardiolipin synthase (CRD1, YDL142C, Q07560); Lipase 5 (TGL5, YOR081C, Q12043); Lipase 4 (TGL4, YKR089C, P36165); Phosphatidylglycerophosphatase GEP4, mitochondrial (GEP4, YHR100C, P38812); Taz1p (N1NWI7); Cld1p (N1P9W4); Mitochondrial distribution and morphology protein 35 (MDM35, YKL053C-A, O60200); Mitochondrial distribution and morphology protein 10 (MDM10, YAL010C, P18409); Maintenance of mitochondrial morphology protein 1 (MMM1, YLL006W, P41800); Mitochondrial distribution and morphology protein 34 (MDM34, YGL219C, P53083); Phosphatidate cytidylyltransferase, mitochondrial (TAM41, YGR046W, P53230); Protein UPS1, mitochondrial (UPS1, YLR193C, Q05776); Lysophosphatidic acid:oleoyl-CoA acyltransferase 1 (LOA1, YPR139C, Q06508); Mitochondrial distribution and morphology protein 12 (MDM12, YOL009C, Q92328)

Metabolites
Coenzyme A; Glycerol 3-phosphate; Pyrophosphate; LPA(16:0/0:0); Cytidine triphosphate; Palmityl-CoA; Dihydroxyacetone phosphate; Cytidine monophosphate; NADPH; NADP; hexadec-2-enoyl-CoA; palmitoyl-CoA; hydron; water; phosphate; PA(16:0/16:1(9Z)); CL(10:0/12:0/22:1(11Z)/22:1(11Z)); 1-MLCL(0:0/16:0/16:0/16:0); 2-MLCL(16:0/16:0/16:0/0:0); CDP-DG(10:0/12:0); CDP-DG(16:0/16:0); PA(10:0/12:0); PGP(16:0/16:0); PG(16:0/16:0); Glycerone phosphate

Reactions of these enzymes among the pathway's metabolites
1. CDP-DG(16:0/16:0) + Glycerol 3-phosphate => PGP(16:0/16:0) + hydron + Cytidine monophosphate; enzyme: CDP-diacylglycerol--glycerol-3-phosphate 3-phosphatidyltransferase (PGS1)
2. PGP(16:0/16:0) + water => phosphate + PG(16:0/16:0); enzyme: Phosphatidylglycerophosphatase GEP4, mitochondrial (GEP4)
3. PG(16:0/16:0) + CDP-DG(16:0/16:0) => Cytidine monophosphate + Hydrogen Ion + CL(10:0/12:0/22:1(11Z)/22:1(11Z)); enzyme: Cardiolipin synthase (CRD1)
4. CL(10:0/12:0/22:1(11Z)/22:1(11Z)) => 1-MLCL(0:0/16:0/16:0/16:0); enzyme: Cld1p (N1P9W4)
5. PA(10:0/12:0) + Hydrogen Ion + Cytidine triphosphate => Pyrophosphate + CDP-DG(10:0/12:0); enzyme: Phosphatidate cytidylyltransferase (CDS1), Phosphatidate cytidylyltransferase, mitochondrial (TAM41)
6. CDP-DG(10:0/12:0) + Glycerol 3-phosphate => PGP(16:0/16:0) + Hydrogen Ion + Cytidine monophosphate; enzyme: CDP-diacylglycerol--glycerol-3-phosphate 3-phosphatidyltransferase (PGS1)
7. 2-MLCL(16:0/16:0/16:0/0:0) => CL(10:0/12:0/22:1(11Z)/22:1(11Z)); enzyme: Taz1p (N1NWI7)

Pathway: Cardiolipin Biosynthesis CL(10:0/12:0/22:1(11Z)/22:1(11Z)) (PW003954)